Cardiolipin Biosynthesis CL(i-14:0/a-15:0/i-24:0/i-24:0)[rac] (SMP0418404)

Organism: Mus musculus
Category: Metabolite Pathway / Metabolic

Description:
Cardiolipin (CL) is an important component of the inner mitochondrial membrane where it constitutes about 20% of the total lipid composition. It is essential for the optimal function of numerous enzymes that are involved in mitochondrial energy metabolism (Wikipedia). Cardiolipin biosynthesis occurs mainly in the mitochondria, but there also exists an alternative synthesis route for CDP-diacylglycerol that takes place in the endoplasmic reticulum. This second route may supplement this pathway. All membrane-localized enzymes are coloured dark green in the image. First, dihydroxyacetone phosphate (or glycerone phosphate) from glycolysis is used by the cytosolic enzyme glycerol-3-phosphate dehydrogenase [NAD(+)] to synthesize sn-glycerol 3-phosphate. Second, the mitochondrial outer membrane enzyme glycerol-3-phosphate acyltransferase esterifies an acyl-group to the sn-1 position of sn-glycerol 3-phosphate to form 1-acyl-sn-glycerol 3-phosphate (lysophosphatidic acid or LPA). Third, the enzyme 1-acyl-sn-glycerol-3-phosphate acyltransferase converts LPA into phosphatidic acid (PA or 1,2-diacyl-sn-glycerol 3-phosphate) by esterifying an acyl-group to the sn-2 position of the glycerol backbone. PA is then transferred to the inner mitochondrial membrane to continue cardiolipin synthesis. Fourth, magnesium-dependent phosphatidate cytidylyltransferase catalyzes the conversion of PA into CDP-diacylglycerol. Fifth, CDP-diacylglycerol--glycerol-3-phosphate 3-phosphatidyltransferase synthesizes phosphatidylglycerophosphate (PGP). Sixth, phosphatidylglycerophosphatase and protein-tyrosine phosphatase dephosphorylates PGP to form phosphatidylglycerol (PG). Last, cardiolipin synthase catalyzes the synthesis of cardiolipin by transferring a phosphatidyl group from a second CDP-diacylglycerol to PG. It requires a divalent metal cation cofactor.

References:
PMID 3027100, PMID 3755721, PMID 3015943, PMID 1721057, PMID 16682971, PMID 16141072